One subsystem of SRR9220387.asm1 (Gibbons-Lab/2021_microbiome_course_data), a genome-scale metabolic model of an organism or community that the file does not name: 8 reactions and 15 genes.
The model file names no subsystems; reactions are grouped by the subsystem or pathway that their identifiers have in BiGG, VMH, KEGG or MetaCyc, so a group may be only a fragment of its pathway.

1. CHOLD3
   Choline + NADP+ => Betaine aldehyde + H+ + NADPH  (cytosol)
   Genes: k141_156_4 or k141_164_60

2. BEF
   Betaine aldehyde + FAD + H2O => FADH2 + Glycine betaine + H+  (cytosol)
   Genes: k141_26_60

3. Betaine-aldehyde dehydrogenase, EC 1.2.1.8
   Betaine aldehyde + H2O + NAD+ => Glycine betaine + 2 H+ + NADH  (cytosol)
   Genes: k141_26_59 or k141_48_161 or k141_4_153
   Rhea 15305, 15306; KEGG R02565; MetaNetX MNXR96237

4. DABAAT, EC 2.6.1.76
   L-2,4-Diaminobutanoate + 2-Oxoglutarate + H+ => L-Aspartate 4-semialdehyde + L-Glutamate  (cytosol)
   Genes: k141_152_105
   Rhea 11160, 11161; KEGG R06977; MetaNetX MNXR97074

5. Glycine-cleavage complex, EC 1.4.4.2
   Glycine + H+ + Lipoylprotein S2X => S Aminomethyldihydrolipoylprotein CH6NS2X + CO2  (cytosol)
   Genes: k141_39_66 or (k141_39_66 and k141_39_67) or (k141_39_66 and k141_39_68) or (k141_39_66 and k141_39_67 and k141_44_25)
   KEGG R03425; MetaNetX MNXR100067

6. 2-Oxobutanoate dehydrogenase, cytosolic
   2-Oxobutanoate + CoA + NAD+ => CO2 + NADH + Propanoyl-CoA  (cytosol)
   Genes: (k141_26_66 and k141_44_26) or (k141_44_25 and k141_44_26)
   Rhea 33223, 33224; MetaNetX MNXR102133

7. Serine racemase, EC 5.1.1.10, 5.1.1.18
   L-Serine <=> D-Serine  (cytosol)
   Genes: k141_148_86
   Rhea 10980, 10981; KEGG R00589; MetaNetX MNXR104348

8. L-serine ammonia-lyase, EC 4.3.1.15, 4.3.1.17, 4.3.1.19
   L-Serine => H+ + Ammonia + Pyruvate  (cytosol)
   Genes: k141_129_8
   Rhea 19169, 19170; KEGG R00220, R00223; MetaNetX MNXR104339

Genes: k141_26_60, k141_26_59, k141_48_161, k141_4_153, k141_156_4, k141_164_60, k141_152_105, k141_39_66, k141_39_67, k141_39_68, k141_44_25, k141_26_66, k141_44_26, k141_148_86, k141_129_8

Subsystem: Glycine, serine and threonine metabolism